One subsystem of Path2Models BMID000000140994, a genome-scale metabolic model of Streptococcus oralis (strain Uo5): 3 reactions and 4 genes.
The model assigns no subsystems; reactions are grouped by the KEGG pathway of their KEGG reaction, so a group may be only a fragment of its pathway. Arrows are two-way because the pipeline did not curate directions.

1. L-tyrosine:2-oxoglutarate aminotransferase, EC 2.6.1.1, 2.6.1.5, 2.6.1.57, 2.6.1.9
   2-oxoglutarate + L-tyrosine zwitterion <-> 3-(4-hydroxyphenyl)pyruvate + L-glutamate  (intracellular)
   KEGG R00734

2. 3,4-dihydroxyphenylethyleneglycol:NAD+ oxidoreductase, EC 1.1.1.1
   3,4-dihydroxyphenylethyleneglycol + NAD(+) <-> H(+) + NADH(2-) + 3,4-dihydroxymandelaldehyde  (intracellular)
   Genes: SOR_0187 or MetaCyc_GH8G_1098_MONOMER or MetaCyc_GH8G_1794_MONOMER or MetaCyc_GH8G_187_MONOMER
   KEGG R04880

3. 4-Hydroxyphenylethanol:NAD+ oxidoreductase, EC 1.1.1.1, 1.1.1.90
   H(+) + NADH(2-) + (4-hydroxyphenyl)acetaldehyde <-> 2-(4-hydroxyphenyl)ethanol + NAD(+)  (intracellular)
   Genes: MetaCyc_GH8G_1098_MONOMER or MetaCyc_GH8G_1794_MONOMER or MetaCyc_GH8G_187_MONOMER
   KEGG R04304

Subsystem: Tyrosine metabolism